Model Exported from COBRA Toolbox (hongzhonglu/yeast_GEM_multi_omics_analysis): Valine, leucine and isoleucine metabolism
Organism: Saccharomyces cerevisiae S288C
17 reactions and 10 genes.

- 2-oxobutanoate + H+ + pyruvate -> (S)-2-acetyl-2-hydroxybutanoate + CO2 in the cytoplasm. 2-aceto-2-hydroxybutanoate synthase, encoded by (ILV6 and ILV2) or ILV2.
- (S)-2-acetyl-2-hydroxybutanoate + H+ + NADPH -> (2R,3R)-2,3-dihydroxy-3-methylpentanoate + NADP(+) in the cytoplasm. ketol-acid reductoisomerase (2-aceto-2-hydroxybutanoate), encoded by ILV5.
- (2R,3R)-2,3-dihydroxy-3-methylpentanoate -> (S)-3-methyl-2-oxopentanoate + H2O in the cytoplasm. dihydroxy-acid dehydratase (2,3-dihydroxy-3-methylpentanoate), encoded by ILV3.
- (2S)-2-isopropyl-3-oxosuccinate + H+ -> 4-methyl-2-oxopentanoate + CO2 in the cytoplasm. 2-oxo-4-methyl-3-carboxypentanoate decarboxylation, no gene assigned.
- (2R,3S)-3-isopropylmalate <-> 2-isopropylmaleic acid + H2O in the cytoplasm. 3-isopropylmalate dehydratase, encoded by LEU1.
- 2-isopropylmaleic acid + H2O <-> 2-isopropylmalate in the cytoplasm. 2-isopropylmalate hydratase, encoded by LEU1.
- (2R,3S)-3-isopropylmalate + NAD -> (2S)-2-isopropyl-3-oxosuccinate + H+ + NADH in the cytoplasm. 3-isopropylmalate dehydrogenase, encoded by LEU2.
- (2S)-2-isopropyl-3-oxosuccinate + H+ -> 4-methyl-2-oxopentanoate + CO2 in the cytoplasm. 2-oxo-4-methyl-3-carboxypentanoate decarboxylation, no gene assigned.
- 2-oxoglutarate + L-leucine <-> 4-methyl-2-oxopentanoate + L-glutamate in the cytoplasm. leucine transaminase, encoded by BAT2.
- 2-oxoglutarate + L-isoleucine <-> (S)-3-methyl-2-oxopentanoate + L-glutamate in the cytoplasm. isoleucine transaminase, encoded by BAT2.
- H+ + 2 pyruvate -> 2-acetyllactic acid + CO2 in the cytoplasm. acetolactate synthase, encoded by (ILV6 and ILV2) or ILV2.
- 2-acetyllactic acid + H+ + NADPH -> (R)-2,3-dihydroxy-3-methylbutanoate + NADP(+) in the cytoplasm. acetohydroxy acid isomeroreductase, encoded by ILV5.
- (R)-2,3-dihydroxy-3-methylbutanoate -> 3-methyl-2-oxobutanoate + H2O in the cytoplasm. dihydroxy-acid dehydratase (2,3-dihydroxy-3-methylbutanoate), encoded by ILV3.
- 3-methyl-2-oxobutanoate + acetyl-CoA + H2O -> 2-isopropylmalate + CoA + H+ in the cytoplasm. 2-isopropylmalate synthase, encoded by LEU4.
- 2-oxoglutarate + L-valine <-> 3-methyl-2-oxobutanoate + L-glutamate in the cytoplasm. valine transaminase, mitochondiral, encoded by BAT1.
- H2O + NAD + (S)-Methylmalonate semialdehyde <-> 2 H+ + NADH + Methylmalonate in the cytoplasm. (S)-Methylmalonate semialdehyde:NAD+ oxidoreductase, encoded by HFD1. added after new annotation (PR #142)
- NAD + (2R,3S)-3-methylmalate -> 2-oxobutanoate + CO2 + NADH in the cytoplasm. (2R,3S)-3-methylmalate:NAD+ oxidoreductase, no gene assigned. metabolites observed in metabolomics data (PR #156)